One subsystem of lane122s000607_bin.1.p (franciscozorrilla/soil_auxo), a genome-scale metabolic model of an organism or community that the file does not name: 7 reactions and 8 genes.
The model file names no subsystems; reactions are grouped by the subsystem or pathway that their identifiers have in BiGG, VMH, KEGG or MetaCyc, so a group may be only a fragment of its pathway.

1. Alanine racemase, EC 5.1.1.1
   L-Alanine <-> D-Alanine  (cytosol)
   Genes: NODE_416_length_4312_cov_2_479811_1

2. L-alanine transaminase, EC 2.6.1.2
   2-Oxoglutarate + L-Alanine <-> L-Glutamate + Pyruvate  (cytosol)
   Genes: NODE_131_length_6493_cov_1_652120_5 or NODE_1998_length_1665_cov_1_120277_1

3. Aspartate transaminase, EC 2.6.1.1
   2-Oxoglutarate + L-Aspartate <-> L-Glutamate + Oxaloacetate  (cytosol)
   Genes: NODE_1995_length_1668_cov_1_250157_2 or NODE_1998_length_1665_cov_1_120277_1 or NODE_580_length_3661_cov_2_203683_1

4. L-asparaginase, EC 3.5.1.1, 3.5.1.38, 3.5.5.4
   L-Asparagine + H2O -> L-Aspartate + Ammonium  (periplasm)
   Genes: NODE_494_length_3996_cov_2_387599_1

5. L-asparaginase, EC 3.5.1.1, 3.5.1.38, 3.5.5.4
   L-Asparagine + H2O -> L-Aspartate + Ammonium  (cytosol)
   Genes: NODE_234_length_5304_cov_1_236465_2

6. Asparagine synthase (glutamine-hydrolysing), EC 6.3.5.4
   L-Aspartate + ATP + L-Glutamine + H2O -> AMP + L-Asparagine + L-Glutamate + H+ + Diphosphate  (cytosol)
   Genes: NODE_1509_length_2047_cov_0_691371_1

7. Asparagine synthetase, EC 6.3.1.1, 6.3.5.4
   L-Aspartate + ATP + Ammonium -> AMP + L-Asparagine + H+ + Diphosphate  (cytosol)
   Genes: NODE_234_length_5304_cov_1_236465_2

Subsystem: Alanine and Aspartate Metabolism